ecoli (jotech/gapseq): Escherichia coli serotype O:1B/Salmonella enterica serotype O:42 O antigen biosynthesis
Organism: an organism or community that the file does not name
4 reactions and 2 genes.

reaction | equation | compartment | EC | gene rule | PMID
rxn00292_c0: UDP-N-acetyl-D-glucosamine 2-epimerase | H2O + UDP-N-acetylglucosamine -> UDP + N-Acetyl-D-mannosamine | cytosol | 5.1.3.14 | YP_026253.1 | -
rxn00297_c0: UDP-N-acetyl-D-glucosamine 2-epimerase | UDP-N-acetylglucosamine <-> UDP-N-acetyl-D-mannosamine | cytosol | 5.1.3.14 | YP_026253.1 | -
rxn01953_c0: N-acetyl-D-mannosamine N-acetylmannosaminohydrolase | H2O + UDP-N-acetyl-D-mannosamine -> UDP + N-Acetyl-D-mannosamine | cytosol | 5.1.3.14 | YP_026253.1 | -
rxn08040_c0: UDP-N-acetyl-D-glucosamine:undecaprenyl-phosphate N-acetyl-D-glucosamine phosphotransferase | UDP-N-acetylglucosamine + Undecaprenylphosphate <-> UMP + Undecaprenyl diphospho N-acetyl-glucosamine | cytosol | 2.7.8.33 | NP_418231.1 | -

Genes: YP_026253.1, NP_418231.1